One subsystem of NT5008 (franciscozorrilla/melanie_screen_GEMs), a genome-scale metabolic model of an organism or community that the file does not name: 6 reactions and 5 genes.
The model file names no subsystems; reactions are grouped by the subsystem or pathway that their identifiers have in BiGG, VMH, KEGG or MetaCyc, so a group may be only a fragment of its pathway.

- Dihydroxyacetone phosphate -> Methylglyoxal + Phosphate in the cytosol. Methylglyoxal synthase (EC 4.2.3.3), encoded by NZ_AAXG02000002_1_69 or NZ_AAXG02000004_1_54 (can also be spontaneous).
- H+ + Methylglyoxal + Nicotinamide adenine dinucleotide phosphate - reduced -> Acetol + Nicotinamide adenine dinucleotide phosphate in the cytosol. Aldose reductase (methylglyoxal) (EC 1.1.1.-), no gene assigned.
- H+ + Methylglyoxal + Nicotinamide adenine dinucleotide - reduced -> D-Lactaldehyde + Nicotinamide adenine dinucleotide in the cytosol. D-Lactaldehyde:NAD+ 1-oxidoreductase (EC 1.1.1.79), no gene assigned.
- H+ + D-Lactaldehyde + Nicotinamide adenine dinucleotide - reduced <-> (R)-Propane-1,2-diol + Nicotinamide adenine dinucleotide in the cytosol. Lacaldehyde reductase (R-propane-1,2-diol forming) (EC 1.1.1.77), encoded by NZ_AAXG02000002_1_39.
- Reduced glutathione + Methylglyoxal -> (R)-S-Lactoylglutathione in the cytosol. Lactoylglutathione lyase (EC 4.4.1.5), encoded by NZ_AAXG02000047_1_156.
- H2O + (R)-S-Lactoylglutathione -> Reduced glutathione + H+ + D-Lactate in the cytosol. Hydroxyacylglutathione hydrolase (EC 3.1.2.6), encoded by NZ_AAXG02000010_1_28.

Subsystem: Methylglyoxal Metabolism